Model Exported from COBRA Toolbox (hongzhonglu/yeast_GEM_multi_omics_analysis): Galactose metabolism
Organism: Saccharomyces cerevisiae S288C
5 reactions and 2 genes.

- D-glucose 1-phosphate + H+ + UTP <-> diphosphate + UDP-D-glucose in the cytoplasm. UTP-glucose-1-phosphate uridylyltransferase, encoded by YHL012W or UGP1. MetaNetX ID curated (PR #220)
- ATP + D-tagatose -> ADP + H+ + D-tagatofuranose 6-phosphate in the cytoplasm. ATP:D-tagatose 6-phosphotransferase, no gene assigned.
- D-tagatofuranose 6-phosphate <-> D-fructose 6-phosphate in the cytoplasm. D-tagatose 6-phosphate 4-epimerase, no gene assigned. added after the Biolog update (PR #149); D-tagatose_C Source
- H2O + stachyose -> D-galactose + raffinose in the cytoplasm. a-galactosidase (stachyose), no gene assigned. metabolites observed in metabolomics data (PR #156)
- sucrose + stachyose -> 2 raffinose in the cytoplasm. stachyose synthase, no gene assigned. metabolites observed in metabolomics data (PR #156)